Cardiolipin Biosynthesis CL(18:4(6Z,9Z,12Z,15Z)/20:5(5Z,8Z,11Z,14Z,17Z)/20:4(5Z,8Z,11Z,14Z)/18:0) (SMP0220373)

Organism: Homo sapiens
Category: Metabolite Pathway / Metabolic

Description
Cardiolipin (CL) is an important component of the inner mitochondrial membrane where it constitutes about 20% of the total lipid composition. It is essential for the optimal function of numerous enzymes that are involved in mitochondrial energy metabolism (Wikipedia). Cardiolipin biosynthesis occurs mainly in the mitochondria, but there also exists an alternative synthesis route for CDP-diacylglycerol that takes place in the endoplasmic reticulum. This second route may supplement this pathway. All membrane-localized enzymes are coloured dark green in the image. First, dihydroxyacetone phosphate (or glycerone phosphate) from glycolysis is used by the cytosolic enzyme glycerol-3-phosphate dehydrogenase [NAD(+)] to synthesize sn-glycerol 3-phosphate. Second, the mitochondrial outer membrane enzyme glycerol-3-phosphate acyltransferase esterifies an acyl-group to the sn-1 position of sn-glycerol 3-phosphate to form 1-acyl-sn-glycerol 3-phosphate (lysophosphatidic acid or LPA). Third, the enzyme 1-acyl-sn-glycerol-3-phosphate acyltransferase converts LPA into phosphatidic acid (PA or 1,2-diacyl-sn-glycerol 3-phosphate) by esterifying an acyl-group to the sn-2 position of the glycerol backbone. PA is then transferred to the inner mitochondrial membrane to continue cardiolipin synthesis. Fourth, magnesium-dependent phosphatidate cytidylyltransferase catalyzes the conversion of PA into CDP-diacylglycerol. Fifth, CDP-diacylglycerol--glycerol-3-phosphate 3-phosphatidyltransferase synthesizes phosphatidylglycerophosphate (PGP). Sixth, phosphatidylglycerophosphatase and protein-tyrosine phosphatase dephosphorylates PGP to form phosphatidylglycerol (PG). Last, cardiolipin synthase catalyzes the synthesis of cardiolipin by transferring a phosphatidyl group from a second CDP-diacylglycerol to PG. It requires a divalent metal cation cofactor.

Reactions among these elements
1. Dihydroxyacetone phosphate + NADH => Glycerol 3-phosphate + NAD; catalyst: Glycerol-3-phosphate dehydrogenase [NAD(+)], cytoplasmic (GPD1)
2. Stearidonoyl-CoA + Glycerol 3-phosphate => Coenzyme A + LysoPA(18:4(6Z,9Z,12Z,15Z)/0:0); catalyst: Glycerol-3-phosphate acyltransferase (GPAM)
3. LysoPA(18:4(6Z,9Z,12Z,15Z)/0:0) + Eicosapentaenoyl-CoA => Coenzyme A + PA(18:4(6Z,9Z,12Z,15Z)/20:5(5Z,8Z,11Z,14Z,17Z)); catalyst: 1-Acyl-sn-glycerol-3-phosphate acyltransferase epsilon

Proteins
Glycerol-3-phosphate dehydrogenase [NAD(+)], cytoplasmic (GPD1, P21695); 1-Acyl-sn-glycerol-3-phosphate acyltransferase epsilon (AGPAT5, Q9NUQ2); Phosphatidate cytidylyltransferase 2 (CDS2, O95674); CDP-diacylglycerol--glycerol-3-phosphate 3-phosphatidyltransferase, mitochondrial (PGS1, Q32NB8); Phosphatidylglycerophosphatase and protein-tyrosine phosphatase 1 (PTPMT1, Q8WUK0); Cardiolipin synthase (CRLS1, Q9UJA2); Glycerol-3-phosphate acyltransferase

Genes in the diagram
GPAM

Metabolites
CDP-DG(20:4(5Z,8Z,11Z,14Z)/18:0); Coenzyme A; Cytidine monophosphate; Cytidine triphosphate; Dihydroxyacetone phosphate; Eicosapentaenoyl-CoA; Glycerol 3-phosphate; Hydrogen Ion; LysoPA(18:4(6Z,9Z,12Z,15Z)/0:0); NAD; NADH; PA(18:4(6Z,9Z,12Z,15Z)/20:5(5Z,8Z,11Z,14Z,17Z)); PG(16:0/16:0); Phosphate; Pyrophosphate; Stearidonoyl-CoA; Water

References
PMID 16678169, PMID 21173190, PMID 22409430, PMID 18238778, PMID 16460752, PMID 24549054, PMID 7772607, PMID 14702039, PMID 17974005